One subsystem of Path2Models BMID000000141370, a genome-scale metabolic model of Roseiflexus castenholzii (strain DSM 13941 / HLO8): 8 reactions and 13 genes.
The model assigns no subsystems; reactions are grouped by the KEGG pathway of their KEGG reaction, so a group may be only a fragment of its pathway. Arrows are two-way because the pipeline did not curate directions.

reaction | equation | compartment | EC | gene rule | PMID
R03898 | H2O + citraconate(2-) ⇌ D-erythro-3-methylmalate(2-) | intracellular | 4.2.1.35 | Rcas_1548 or Rcas_1549 or Rcas_3517 | -
(2R,3S)-3-methylmalate:NAD+ oxidoreductase | NADH(2-) + CO(2) + 2-oxobutanoate ⇌ D-erythro-3-methylmalate(2-) + NAD(+) | intracellular | 1.1.1.85, 1.1.1.n5 | Rcas_1546 | -
(R)-2-Methylmalate hydro-lyase | H2O + citraconate(2-) ⇌ D-citramalate(2-) | intracellular | 4.2.1.35 | Rcas_1548 or Rcas_1549 or Rcas_3517 | -
pyruvate:pyruvate acetaldehydetransferase (decarboxylating) | H(+) + 2 pyruvate ⇌ CO(2) + 2-acetyllactate | intracellular | 2.2.1.6, 4.1.3.18 | Rcas_1556 or Rcas_1557 or Rcas_3594 or MetaCyc_GH89_1576_MONOMER or MetaCyc_GH89_1577_MONOMER | -
R05076 | H2O + mesaconyl-C1-CoA ⇌ (2R,3S)-β-methylmalyl-CoA | intracellular | - | Rcas_0913 | -
L-erythro-3-Methylmalyl-CoA glyoxylate-lyase (propanoyl-CoA-forming) | glyoxylate + propionyl-CoA(4-) ⇌ (2R,3S)-β-methylmalyl-CoA | intracellular | 4.1.3.24 | Rcas_0912 | -
Itaconate:CoA ligase (ADP-forming) | CoA + itaconate(2-) + ATP ⇌ itaconyl-CoA(5-) + ADP + phosphate | intracellular | 6.2.1.5 | Rcas_3203 or Rcas_3739 | -
(3S)-citramalyl-CoA pyruvate-lyase (acetyl-CoA-forming) | acetyl-CoA(4-) + pyruvate ⇌ (3S)-citramalyl-CoA(5-) | intracellular | 4.1.3.22, 4.1.3.24, 4.1.3.25 | Rcas_0912 | -

Subsystem: C5-Branched dibasic acid metabolism